One subsystem of Pre-synaptic neuron GSMM (SchroederLabWSU/ecMMU1868-TPS), a genome-scale metabolic model of Mus musculus: 202 reactions and 51 genes (part 2 of 2).

- Acetaldehyde + Dopamine + 0.912804 prot_standard -> (-)-Salsolinol + H2O in the cytoplasm. RE1918, no gene assigned.
- (-)-Salsolinol + H2O + 0.912804 prot_standard -> Acetaldehyde + Dopamine in the cytoplasm. RE1918 (reversible), no gene assigned.
- Dopamine + 3'-Phosphoadenylyl Sulfate + 12.347 prot_D3Z2P8 -> Dopamine 3-O-Sulfate + H+ + Adenosine 3,5-Bismonophosphate in the cytoplasm. Dopamine Sulfotransferase (EC 2.8.2.1), encoded by Sult1a1.
- Dopamine + 3'-Phosphoadenylyl Sulfate + 12.347 prot_D3Z2P8 -> Dopamine 4-O-Sulphate + H+ + Adenosine 3,5-Bismonophosphate in the cytoplasm. Dopamine 4-O-Sulfotransferase, encoded by Sult1a1.
- Dopamine + 0.912804 prot_standard + Pyruvate -> Salsolinol 1-Carboxylate + H2O in the cytoplasm. RE1919, no gene assigned.
- Salsolinol 1-Carboxylate + H2O + 0.912804 prot_standard -> Dopamine + Pyruvate in the cytoplasm. RE1919 (reversible), no gene assigned.
- Dopamine + Hydrogen Peroxide + 0.147511 prot_G3UXW8 -> Dopamine O-Quinone + 2 H2O in the cytoplasm. Peroxidase, encoded by Tpo.
- Dopamine O-Quinone + 0.912804 prot_standard -> Leukoaminochrome + H+ in the cytoplasm. Dopamine O-Quinone Cyclization, no gene assigned.
- Leukoaminochrome + Oxygen + 0.912804 prot_standard -> 2,3-Dihydro-1H-Indole-5,6-Dione + Hydrogen Peroxide in the cytoplasm. Leukoaminochrome Autoxidation, no gene assigned.
- 2,3-Dihydro-1H-Indole-5,6-Dione + Reduced Glutathione + 0.267167 prot_D3YVP5 -> 4-S-Glutathionyl-5,6-Dihydroxyindoline in the cytoplasm. 2, 3-Dihydro-1H-Indole-5, 6-Dione Glutathione Conjugation, encoded by Gstm7.
- 4-S-Glutathionyl-5,6-Dihydroxyindoline + 0.00305033 prot_D3YVP5 -> 2,3-Dihydro-1H-Indole-5,6-Dione + Reduced Glutathione in the cytoplasm. 2, 3-Dihydro-1H-Indole-5, 6-Dione Glutathione Conjugation (reversible), encoded by Gstm7.
- 2,3-Dihydro-1H-Indole-5,6-Dione + 0.912804 prot_standard -> Dopaminochrome in the cytoplasm. 2, 3-Dihydro-1H-Indole-5, 6-Dione Tautomerization, no gene assigned.
- Dopaminochrome + 0.912804 prot_standard -> 2,3-Dihydro-1H-Indole-5,6-Dione in the cytoplasm. 2, 3-Dihydro-1H-Indole-5, 6-Dione Tautomerization (reversible), no gene assigned.
- 2,3-Dihydro-1H-Indole-5,6-Dione + H+ + NADPH + 0.00560626 prot_Q542Y0 -> Leukoaminochrome + NADP+ in the cytoplasm. Dt-Diaphorase: NADP Quinone Oxireductase, encoded by Nqo1.
- 2,3-Dihydro-1H-Indole-5,6-Dione + H+ + NADH + 0.00560626 prot_Q542Y0 -> Leukoaminochrome + NAD+ in the cytoplasm. Dt-Diaphorase: NAD Quinone Oxireductase, encoded by Nqo1.
- 2 Dopaminochrome + Oxygen + 0.000486162 prot_Q99NK7 -> 2 H2O + 2 Indole-5,6-Quinone in the cytoplasm. Tyrosinase: 5, 6-Dihydroxyindole Oxygen Oxidoreductase, encoded by Tyr.
- L-Dopaquinone + Reduced Glutathione + 0.912804 prot_standard -> 5-S-Glutathionyl-L-Dopa in the cytoplasm. Glutathione Transferase, no gene assigned.
- 5-S-Glutathionyl-L-Dopa + 0.912804 prot_standard -> L-Dopaquinone + Reduced Glutathione in the cytoplasm. Glutathione Transferase (reversible), no gene assigned.
- L-Dopaquinone + 0.912804 prot_standard -> 2-Carboxy-2,3-Dihydro-5,6-Dihydroxyindole + H+ in the cytoplasm. Dopaquinone isomerase 1, no gene assigned.
- 2 2-Carboxy-2,3-Dihydro-5,6-Dihydroxyindole + Oxygen + 0.000486162 prot_Q99NK7 -> 2 L-Dopachromate + 2 H2O in the cytoplasm. L-dopachrome isomerase 1, encoded by Tyr.
- L-Dopachromate + 0.830011 prot_P29812 -> 5,6-Dihydroxyindole-2-Carboxylate in the cytoplasm. Dopachrome tautomerase (EC 5.3.3.12), encoded by Dct.
- 5,6-Dihydroxyindole-2-Carboxylate + 55.0009 prot_P29812 -> L-Dopachromate in the cytoplasm. Dopachrome tautomerase (reversible) (EC 5.3.3.12), encoded by Dct.
- L-Dopachromate + H+ + 0.912804 prot_standard -> Dopaminochrome + CO2 in the cytoplasm. L-Dopachrome Decarboxylation, no gene assigned.
- L-Dopachromate + H+ + NADH + 0.912804 prot_standard -> 2-Carboxy-2,3-Dihydro-5,6-Dihydroxyindole + NAD+ in the cytoplasm. RE3198, no gene assigned.
- 2-Carboxy-2,3-Dihydro-5,6-Dihydroxyindole + H+ + 0.912804 prot_standard -> L-Dopaquinone in the cytoplasm. Dopaquinone isomerase 1 (reversible), no gene assigned.
- L-Cysteine + L-Dopaquinone + 0.912804 prot_standard -> 5-S-Cysteinyldopa in the cytoplasm. RE1915C, no gene assigned.
- 5-S-Cysteinyldopa + 0.912804 prot_standard -> L-Cysteine + L-Dopaquinone in the cytoplasm. RE1915C (reversible), no gene assigned.
- Dopamine O-Quinone + L-Cysteine + 0.912804 prot_standard -> 5-S-Cysteinyldopamine in the cytoplasm. Dopamine-O-Quinone Cysteine Addition, no gene assigned.
- 2-Carboxy-2,3-Dihydro-5,6-Dihydroxyindole + NAD+ + 0.912804 prot_standard -> L-Dopachromate + H+ + NADH in the cytoplasm. RE3198 (reversible), no gene assigned.
- 5,6-Dihydroxyindole-2-Carboxylate + Oxygen + 0.912804 prot_standard -> 5,6-Indolequinone-2-Carboxylate + Hydrogen Peroxide in the cytoplasm. Tyrosinase, no gene assigned.
- 5,6-Dihydroxyindole-2-Carboxylate + 38.5649 prot_A2ADJ6 -> Melanin in the cytoplasm. TYRASE, encoded by Tyrp1.
- Dopamine O-Quinone + Reduced Glutathione + 0.912804 prot_standard -> 5-S-Glutathionyl-Dopamine in the cytoplasm. Glutathione Transferase, no gene assigned.
- 5-S-Glutathionyl-Dopamine + 0.912804 prot_standard -> Dopamine O-Quinone + Reduced Glutathione in the cytoplasm. Glutathione Transferase (reversible), no gene assigned.
- Dopamine + Hydrogen Peroxide + 0.00770058 prot_A0A0A6YXQ7 -> Dopamine O-Quinone + 2 H2O in the cytoplasm. Peroxidase, encoded by Prdx6.
- 2 Dopamine + Oxygen + 0.000486162 prot_Q99NK7 -> 2 Dopamine O-Quinone + 2 H2O in the cytoplasm. Tyrosinase: Dopamine Oxidation, encoded by Tyr.
- Dopamine + 26.8211 prot_D6RFA4 + 223.978 prot_Q6ZQ11 + Uridine-5'-Diphosphate-Glucuronate -> Dopamine-3-O-Glucuronide + H+ + Uridine Diphosphate in the cytoplasm. Dopamine 3-O-Glucuronidation, encoded by Chpf and Chsy1.
- Dopamine + 245.341 prot_Q5DTK1 + Uridine-5'-Diphosphate-Glucuronate -> Dopamine-3-O-Glucuronide + H+ + Uridine Diphosphate in the cytoplasm. Dopamine 3-O-Glucuronidation, encoded by Chsy3.
- Dopamine + 33.7599 prot_Q8C1F4 + Uridine-5'-Diphosphate-Glucuronate -> Dopamine-3-O-Glucuronide + H+ + Uridine Diphosphate in the cytoplasm. Dopamine 3-O-Glucuronidation, encoded by Csgalnact2.
- Dopamine + 3.53782 prot_Q8BJQ9 + Uridine-5'-Diphosphate-Glucuronate -> Dopamine-3-O-Glucuronide + H+ + Uridine Diphosphate in the cytoplasm. Dopamine 3-O-Glucuronidation, encoded by Csgalnact1.
- Dopamine + 26.8211 prot_D6RFA4 + 223.978 prot_Q6ZQ11 + Uridine-5'-Diphosphate-Glucuronate -> Dopamine-4-O-Glucuronide + H+ + Uridine Diphosphate in the cytoplasm. Dopamine 4-O-Glucuronidation, encoded by Chpf and Chsy1.
- Dopamine + 245.341 prot_Q5DTK1 + Uridine-5'-Diphosphate-Glucuronate -> Dopamine-4-O-Glucuronide + H+ + Uridine Diphosphate in the cytoplasm. Dopamine 4-O-Glucuronidation, encoded by Chsy3.
- Dopamine + 33.7599 prot_Q8C1F4 + Uridine-5'-Diphosphate-Glucuronate -> Dopamine-4-O-Glucuronide + H+ + Uridine Diphosphate in the cytoplasm. Dopamine 4-O-Glucuronidation, encoded by Csgalnact2.
- Dopamine + 3.53782 prot_Q8BJQ9 + Uridine-5'-Diphosphate-Glucuronate -> Dopamine-4-O-Glucuronide + H+ + Uridine Diphosphate in the cytoplasm. Dopamine 4-O-Glucuronidation, encoded by Csgalnact1.
- Salsolinol 1-Carboxylate + 0.912804 prot_standard -> 1,2-Dehydrosalsolinol + CO2 in the cytoplasm. Aromatic-L-Amino-Acid Decarboxylase, no gene assigned.
- 1,2-Dehydrosalsolinol + CO2 + 0.912804 prot_standard -> Salsolinol 1-Carboxylate in the cytoplasm. Aromatic-L-Amino-Acid Decarboxylase (reversible), no gene assigned.
- (-)-Salsolinol + S-Adenosyl-L-Methionine + 0.912804 prot_standard -> N-Methylsalsolinol + S-Adenosyl-L-Homocysteine + H+ in the cytoplasm. Catechol O-Methyltransferase, no gene assigned.
- S-Formylglutathionate + H2O + 0.0702754 prot_H3BJL6 -> Formate + Reduced Glutathione + H+ in the cytoplasm. S-Formylglutathione hydralase (EC 3.1.2.12), encoded by Esd.
- H2O + Methylammonium + Oxygen + 11.9817 prot_A0A0N4SUP5 -> Formaldehyde + Hydrogen Peroxide + Ammonium in the cytoplasm. Methylamine:oxygen oxidoreductase (deaminating) (copper-containing) (EC 1.4.3.21, 1.4.3.6), encoded by Aoc1.
- H2O + Methylammonium + Oxygen + 3.75912 prot_A2A4I9 -> Formaldehyde + Hydrogen Peroxide + Ammonium in the cytoplasm. Methylamine:oxygen oxidoreductase (deaminating) (copper-containing) (EC 1.4.3.21, 1.4.3.6), encoded by Aoc2.
- Adrenaline + H2O + Oxygen + 6.57788 prot_E9Q3X6 -> 3,4-Dihydroxymandelaldehyde + Hydrogen Peroxide + Methylammonium in the cytoplasm. 4-[(1R)-1-Hydroxy-2-(methylamino)ethyl]-1,2-benzenediol:oxygen oxidoreductase(deaminating)(flavin-containing) (EC 1.4.3.4), encoded by Maob.
- Adrenaline + S-Adenosyl-L-Methionine + 5.29641 prot_Q8BIG7 -> S-Adenosyl-L-Homocysteine + H+ + Metanephrine in the cytoplasm. S-Adenosyl-L-methionine:catechol O-methyltransferase (EC 2.1.1.6), encoded by Comtd1.
- 3'-Phosphoadenylyl Sulfate + 7.28699 prot_D3Z2P8 + Tyramine -> H+ + Adenosine 3,5-Bismonophosphate + Tyramine O-Sulfate in the cytoplasm. Tyramine Sulfotransferase, encoded by Sult1a1.
- H2O + Oxygen + 4.95365 prot_Q3TPD9 + Tyramine -> (4-Hydroxyphenyl)Acetaldehyde + Hydrogen Peroxide + Ammonium in the cytoplasm. Tyramine:oxygen oxidoreductase(deaminating)(flavin-containing) (cytosol) (EC 1.4.3.21, 1.4.3.22, 1.4.3.4, 1.4.9.2, 1.4.99.4), encoded by Maoa.
- (4-Hydroxyphenyl)Acetaldehyde + H2O + NADP+ + 0.573932 prot_A0A087WS45 -> 4-Hydroxyphenylacetate + 2 H+ + NADPH in the cytoplasm. 4HOXPACDOX LPAREN NADP RPAREN (EC 1.2.1.5), encoded by Aldh3b3.
- 4-Hydroxyphenylacetate + 2 H+ + NADPH + 0.204497 prot_A0A087WS45 -> (4-Hydroxyphenyl)Acetaldehyde + H2O + NADP+ in the cytoplasm. 4HOXPACDOX LPAREN NADP RPAREN (reversible) (EC 1.2.1.5), encoded by Aldh3b3.
- (4-Hydroxyphenyl)Acetaldehyde + H2O + NADP+ + 0.218037 prot_E9Q3E1 -> 4-Hydroxyphenylacetate + 2 H+ + NADPH in the cytoplasm. 4HOXPACDOX LPAREN NADP RPAREN (EC 1.2.1.5), encoded by Aldh3b2.
- 4-Hydroxyphenylacetate + 2 H+ + NADPH + 0.218037 prot_E9Q3E1 -> (4-Hydroxyphenyl)Acetaldehyde + H2O + NADP+ in the cytoplasm. 4HOXPACDOX LPAREN NADP RPAREN (reversible) (EC 1.2.1.5), encoded by Aldh3b2.
- (4-Hydroxyphenyl)Acetaldehyde + H2O + NADP+ + 3.24983 prot_Q3UIA4 -> 4-Hydroxyphenylacetate + 2 H+ + NADPH in the cytoplasm. 4HOXPACDOX LPAREN NADP RPAREN (EC 1.2.1.5), encoded by Aldh1a3.
- 4-Hydroxyphenylacetate + 2 H+ + NADPH + 3.24983 prot_Q3UIA4 -> (4-Hydroxyphenyl)Acetaldehyde + H2O + NADP+ in the cytoplasm. 4HOXPACDOX LPAREN NADP RPAREN (reversible) (EC 1.2.1.5), encoded by Aldh1a3.
- (4-Hydroxyphenyl)Acetaldehyde + H2O + NADP+ + 1.15226 prot_Q3TX25 -> 4-Hydroxyphenylacetate + 2 H+ + NADPH in the cytoplasm. 4HOXPACDOX LPAREN NADP RPAREN (EC 1.2.1.5), encoded by Aldh3b1.
- 4-Hydroxyphenylacetate + 2 H+ + NADPH + 0.553057 prot_Q3TX25 -> (4-Hydroxyphenyl)Acetaldehyde + H2O + NADP+ in the cytoplasm. 4HOXPACDOX LPAREN NADP RPAREN (reversible) (EC 1.2.1.5), encoded by Aldh3b1.
- (4-Hydroxyphenyl)Acetaldehyde + H2O + NADP+ + 0.610344 prot_B7ZN13 -> 4-Hydroxyphenylacetate + 2 H+ + NADPH in the cytoplasm. 4HOXPACDOX LPAREN NADP RPAREN (EC 1.2.1.5), encoded by Aldh3a1.
- 4-Hydroxyphenylacetate + 2 H+ + NADPH + 0.4562 prot_B7ZN13 -> (4-Hydroxyphenyl)Acetaldehyde + H2O + NADP+ in the cytoplasm. 4HOXPACDOX LPAREN NADP RPAREN (reversible) (EC 1.2.1.5), encoded by Aldh3a1.
- H2O + Oxygen + 0.161176 prot_E9Q3X6 + Tyramine -> (4-Hydroxyphenyl)Acetaldehyde + Hydrogen Peroxide + Ammonium in the cytoplasm. Tyramine:oxygen oxidoreductase(deaminating)(flavin-containing) (cytosol) (EC 1.4.3.21, 1.4.3.22, 1.4.3.4, 1.4.9.2, 1.4.99.4), encoded by Maob.
- 3-(4-Hydroxyphenyl)Pyruvate + Oxygen + 2.2702 prot_D3Z1U3 -> CO2 + Homogentisate in the cytoplasm. 4 Hydroxyphenylpyruvateoxygen oxidoreductase (EC 1.13.11.27), encoded by Hpd.
- Homogentisate + Oxygen + 0.215829 prot_O09173 -> 4-Maleylacetoacetate + H+ in the cytoplasm. Homogentisateoxygen 1 2 oxidoreductase  decyclizing (EC 1.13.11.5), encoded by Hgd.
- 4-Maleylacetoacetate + 262.318 prot_Q9JJA0 -> 4-Fumarylacetoacetate in the cytoplasm. Maleylacetoacetate isomerase (EC 5.2.1.2), encoded by Gstz1.
- 4-Fumarylacetoacetate + H2O + 208.349 prot_P35505 -> Acetoacetate + Fumarate + H+ in the cytoplasm. Fumarylacetoacetase (EC 3.7.1.2), encoded by Fah.
- 4-Fumarylacetoacetate + H+ + NADH + 0.912804 prot_standard -> NAD+ + Succinyl-Acetoacetate in the cytoplasm. Alternative Route for Formation of Succinylacetone, from Fumarylacetoacetate, no gene assigned.
- H+ + 0.912804 prot_standard + Succinyl-Acetoacetate -> CO2 + Succinylacetone in the cytoplasm. Alternative Route for Formation of Succinylacetone, from Succinyl-Acetoacetate, no gene assigned.
- 4-Maleylacetoacetate + H+ + NADH + 0.912804 prot_standard -> NAD+ + Succinyl-Acetoacetate in the cytoplasm. Alternative Route for Formation of Succinylacetone, from Maleylacetoacetate, no gene assigned.
- H+ + Homogentisate + Oxygen + 0.912804 prot_standard -> Gentisate Aldehyde + CO2 + H2O in the cytoplasm. HMR 4702, no gene assigned.
- L-Dopa + H+ + 0.486477 prot_O35958 -> CO2 + Dopamine in the cytoplasm. 3-Hydroxy-L-tyrosine carboxy-lyase (EC 4.1.1.28), encoded by Ddc.
- Acetyl Coenzyme A [mitochondrion] + 0.912804 prot_standard [cytoplasm] + L-Tyrosine [mitochondrion] -> N-Acetyl-Tyrosine [mitochondrion] + CoA [mitochondrion] + H+ [mitochondrion]. Acetylation of Tyrosine, no gene assigned.
- 5-S-Cysteinylglycine Dopa [extracellular] + H2O [extracellular] + 0.912804 prot_standard [cytoplasm] -> 5-S-Cysteinyldopa [extracellular] + Glycine [extracellular]. Cysteinylglycine Dipeptidase, no gene assigned.
- 5-S-Glutathionyl-L-Dopa [extracellular] + H2O [extracellular] + 0.00155933 prot_A0A087WNR3 [cytoplasm] -> 5-S-Cysteinylglycine Dopa [extracellular] + L-Glutamate [extracellular]. Gamma-Glutamyltransferase, encoded by Ggt5.
- 5-S-Cysteinylglycine Dopa [extracellular] + L-Glutamate [extracellular] + 0.00155933 prot_A0A087WNR3 [cytoplasm] -> 5-S-Glutathionyl-L-Dopa [extracellular] + H2O [extracellular]. Gamma-Glutamyltransferase (reversible), encoded by Ggt5.
- 3-Iodo-L-Tyrosine + Iodine + 1.85907 prot_G3UXW8 -> 3,5-Diiodo-L-Tyrosine + H+ + Iodide in the cytoplasm. Iodide:hydrogen-peroxide oxidoreductase 2 (EC 1.11.1.8), encoded by Tpo.
- 3,5-Diiodo-L-Tyrosine + 3-Iodo-L-Tyrosine + Hydrogen Peroxide + 1.85907 prot_G3UXW8 -> 2-Aminoacrylic Acid + 2 H2O + 3,3,5-Triiodo-L-Thyronine in the cytoplasm. Iodide:hydrogen-peroxide oxidoreductase 3 (EC 1.11.1.8), encoded by Tpo.
- 3'-Phosphoadenylyl Sulfate + 27.6475 prot_D3Z2P8 + 3,3,5-Triiodo-L-Thyronine -> H+ + Adenosine 3,5-Bismonophosphate + Triiodothyronine Sulfate in the cytoplasm. Triiodothyronine Sulfotransferase (EC 2.8.2.1), encoded by Sult1a1.
- 2 3,5-Diiodo-L-Tyrosine + Hydrogen Peroxide + 3.38198 prot_G3UXW8 -> 2-Aminoacrylic Acid + 2 H2O + L-Thyroxine in the cytoplasm. Iodide:hydrogen-peroxide oxidoreductase 4 (EC 1.11.1.8), encoded by Tpo.
- Hydrogen Peroxide + 2 H+ + 2 Iodide + 0.542408 prot_G3UXW8 -> 2 H2O + Iodine in the cytoplasm. Thyroid peroxidase (EC 1.11.1.8), encoded by Tpo.
- Iodine + 0.514207 prot_G3UXW8 + L-Tyrosine -> 3-Iodo-L-Tyrosine + H+ + Iodide in the cytoplasm. Iodide:hydrogen-peroxide oxidoreductase (EC 1.11.1.8), encoded by Tpo.
- 3,3-Diiodo-L-Thyronine 4-O-Sulfate + H2O + 0.912804 prot_standard -> 3,3-Diiodo-L-Thyronine + H+ + Sulfate in the cytoplasm. Steryl-Sulfatase, no gene assigned.
- 3,3-Diiodo-L-Thyronine + H+ + 0.912804 prot_standard + Sulfate -> 3,3-Diiodo-L-Thyronine 4-O-Sulfate + H2O in the cytoplasm. Steryl-Sulfatase (reversible), no gene assigned.
- 3,3-Diiodo-L-Thyronine + 3'-Phosphoadenylyl Sulfate + 0.697273 prot_Q8BQV8 -> 3,3-Diiodo-L-Thyronine 4-O-Sulfate + H+ + Adenosine 3,5-Bismonophosphate in the cytoplasm. RE0912, encoded by Sult4a1.
- 3,3-Diiodo-L-Thyronine + 3'-Phosphoadenylyl Sulfate + 27.6475 prot_D3Z2P8 -> 3,3-Diiodo-L-Thyronine 4-O-Sulfate + H+ + Adenosine 3,5-Bismonophosphate in the cytoplasm. RE0912, encoded by Sult1a1.
- 3,5-Diiodo-L-Thyronine + H+ + 0.912804 prot_standard + Sulfate -> 3,5-Diiodo-L-Thyronine 4-O-Sulfate + H2O in the cytoplasm. Steryl-Sulfatase (reversible), no gene assigned.
- 3,5-Diiodo-L-Thyronine 4-O-Sulfate + H2O + 0.912804 prot_standard -> 3,5-Diiodo-L-Thyronine + H+ + Sulfate in the cytoplasm. Steryl-Sulfatase, no gene assigned.
- 3-Monoiodo-L-Thyronine + H+ + 0.912804 prot_standard + Sulfate -> 3-Monoiodo-L-Thyronine 4-O-Sulfate + H2O in the cytoplasm. Steryl-Sulfatase (reversible), no gene assigned.
- 3-Monoiodo-L-Thyronine 4-O-Sulfate + H2O + 0.912804 prot_standard -> 3-Monoiodo-L-Thyronine + H+ + Sulfate in the cytoplasm. Steryl-Sulfatase, no gene assigned.
- L-Dopa + S-Adenosyl-L-Methionine + 0.912804 prot_standard -> 3-O-Methyldopa + S-Adenosyl-L-Homocysteine + H+ in the cytoplasm. Catechol O-Methyltransferase, no gene assigned.
- 3-O-Methyldopa + 2-Oxoglutarate + 0.0901029 prot_Q8QZR5 -> L-Glutamate + Vanilpyruvic Acid in the cytoplasm. Formation of Vanilpyruvic Acid from Vanilalanine, encoded by Gpt.
- 3-(4-Hydroxyphenyl)Pyruvate + L-Glutamate + 0.0191741 prot_P05201 -> 2-Oxoglutarate + L-Tyrosine in the cytoplasm. Tyrosine transaminase (reversible) (EC 2.6.1.1, 2.6.1.5, 2.6.1.57, 2.6.1.9), encoded by Got1.
- 2-Oxoglutarate + 0.0398965 prot_P05201 + L-Tyrosine -> 3-(4-Hydroxyphenyl)Pyruvate + L-Glutamate in the cytoplasm. Tyrosine transaminase (EC 2.6.1.1, 2.6.1.5, 2.6.1.57, 2.6.1.9), encoded by Got1.
- 3-(4-Hydroxyphenyl)Pyruvate + L-Glutamate + 1.58089 prot_D3Z307 -> 2-Oxoglutarate + L-Tyrosine in the cytoplasm. Tyrosine transaminase (reversible) (EC 2.6.1.1, 2.6.1.5, 2.6.1.57, 2.6.1.9), encoded by Tat.
- 2-Oxoglutarate + 2.16673 prot_D3Z307 + L-Tyrosine -> 3-(4-Hydroxyphenyl)Pyruvate + L-Glutamate in the cytoplasm. Tyrosine transaminase (EC 2.6.1.1, 2.6.1.5, 2.6.1.57, 2.6.1.9), encoded by Tat.
- L-Glutamate + 0.112629 prot_Q8QZR5 + Vanilpyruvic Acid -> 3-O-Methyldopa + 2-Oxoglutarate in the cytoplasm. Formation of Vanilpyruvic Acid from Vanilalanine (reversible), encoded by Gpt.
- 3-O-Methyldopa + 2-Oxoglutarate + 0.0946797 prot_Q8BGT5 -> L-Glutamate + Vanilpyruvic Acid in the cytoplasm. Formation of Vanilpyruvic Acid from Vanilalanine, encoded by Gpt2.
- L-Glutamate + 0.11835 prot_Q8BGT5 + Vanilpyruvic Acid -> 3-O-Methyldopa + 2-Oxoglutarate in the cytoplasm. Formation of Vanilpyruvic Acid from Vanilalanine (reversible), encoded by Gpt2.
- H+ + NADH + 0.912804 prot_standard + Vanilpyruvic Acid -> NAD+ + Vanil-Lactate in the cytoplasm. Formation of Vanil-Lactate, no gene assigned.
- NAD+ + 0.912804 prot_standard + Vanil-Lactate -> H+ + NADH + Vanilpyruvic Acid in the cytoplasm. Formation of Vanil-Lactate (reversible), no gene assigned.
- Oxygen + 4.67075 prot_P24529 + 5,6,7,8-Tetrahydrobiopterin + L-Tyrosine -> L-Dopa + 4A-Hydroxytetrahydrobiopterin in the cytoplasm. Tyrosine 3-monooxygenase, encoded by Th.
- 2 L-Dopa + Oxygen + 0.000486162 prot_Q99NK7 -> 2 L-Dopaquinone + 2 H2O in the cytoplasm. Tyrosine:dopa oxidase (dopaquinone producing 2) (EC 1.14.18.1), encoded by Tyr.
- H+ + 6.32421 prot_O35958 + L-Tyrosine -> CO2 + Tyramine in the cytoplasm. L-Tyrosine carboxy-lyase (EC 4.1.1.25, 4.1.1.28), encoded by Ddc.
- Oxygen + 0.000486162 prot_Q99NK7 + 2 L-Tyrosine -> 2 L-Dopa in the cytoplasm. Tyrosine:dopa oxidase (EC 1.14.18.1), encoded by Tyr.
- 3-(4-Hydroxyphenyl)Pyruvate [mitochondrion] + L-Glutamate [mitochondrion] + 1.58089 prot_D3Z307 [cytoplasm] -> 2-Oxoglutarate [mitochondrion] + L-Tyrosine [mitochondrion]. Tyrosine transaminase  irreversible  mitochondrial (EC 2.6.1.1, 2.6.1.5, 2.6.1.57, 2.6.1.9), encoded by Tat.
- 2-Oxoglutarate [mitochondrion] + 2.16673 prot_D3Z307 [cytoplasm] + L-Tyrosine [mitochondrion] -> 3-(4-Hydroxyphenyl)Pyruvate [mitochondrion] + L-Glutamate [mitochondrion]. Tyrosine transaminase  irreversible  mitochondrial (reversible) (EC 2.6.1.1, 2.6.1.5, 2.6.1.57, 2.6.1.9), encoded by Tat.
- 3-(4-Hydroxyphenyl)Pyruvate [mitochondrion] + L-Glutamate [mitochondrion] + 0.0196563 prot_P05202 [cytoplasm] -> 2-Oxoglutarate [mitochondrion] + L-Tyrosine [mitochondrion]. Tyrosine transaminase  irreversible  mitochondrial (EC 2.6.1.1, 2.6.1.5, 2.6.1.57, 2.6.1.9), encoded by Got2.
- 2-Oxoglutarate [mitochondrion] + 12.7861 prot_P05202 [cytoplasm] + L-Tyrosine [mitochondrion] -> 3-(4-Hydroxyphenyl)Pyruvate [mitochondrion] + L-Glutamate [mitochondrion]. Tyrosine transaminase  irreversible  mitochondrial (reversible) (EC 2.6.1.1, 2.6.1.5, 2.6.1.57, 2.6.1.9), encoded by Got2.

Subsystem: Tyrosine metabolism